Amino Sugar and Nucleotide Sugar Metabolism I (SMP0427949)

Organism: Bacteroides nordii CL02T12C05
Category: Metabolite Pathway / Metabolic
Propagated by homology from SMP0000905

Summary
The synthesis of amino sugars and nucleotide sugars starts with the phosphorylation of N-Acetylmuramic acid (MurNac) through its transport from the periplasmic space to the cytoplasm. Once in the cytoplasm, MurNac and water undergo a reversible reaction through a N-acetylmuramic acid 6-phosphate etherase, producing a D-lactic acid and N-Acetyl-D-Glucosamine 6-phosphate. This latter compound can also be introduced into the cytoplasm through a phosphorylating PTS permase in the inner membrane that allows for the transport of N-Acetyl-D-glucosamine from the periplasmic space. N-Acetyl-D-Glucosamine 6-phosphate can also be obtained from chitin dependent reactions. Chitin is hydrated through a bifunctional chitinase to produce chitobiose. This in turn gets hydrated by a beta-hexosaminidase to produce N-acetyl-D-glucosamine. The latter undergoes an atp dependent phosphorylation leading to the production of N-Acetyl-D-Glucosamine 6-phosphate. N-Acetyl-D-Glucosamine 6-phosphate is then be deacetylated in order to produce Glucosamine 6-phosphate through a N-acetylglucosamine-6-phosphate deacetylase. This compound can either be isomerized or deaminated into Beta-D-fructofuranose 6-phosphate through a glucosamine-fructose-6-phosphate aminotransferase and a glucosamine-6-phosphate deaminase respectively. Glucosamine 6-phosphate undergoes a reversible reaction to glucosamine 1 phosphate through a phosphoglucosamine mutase. This compound is then acetylated through a bifunctional protein glmU to produce a N-Acetyl glucosamine 1-phosphate. N-Acetyl glucosamine 1-phosphate enters the nucleotide sugar synthesis by reacting with UTP and hydrogen ion through a bifunctional protein glmU releasing pyrophosphate and a Uridine diphosphate-N-acetylglucosamine.This compound can either be isomerized into a UDP-N-acetyl-D-mannosamine or undergo a reaction with phosphoenolpyruvic acid through UDP-N-acetylglucosamine 1-carboxyvinyltransferase releasing a phosphate and a UDP-N-Acetyl-alpha-D-glucosamine-enolpyruvate. UDP-N-acetyl-D-mannosamine undergoes a NAD dependent dehydrogenation through a UDP-N-acetyl-D-mannosamine dehydrogenase, releasing NADH, a hydrogen ion and a UDP-N-Acetyl-alpha-D-mannosaminuronate, This compound is then used in the production of enterobacterial common antigens. UDP-N-Acetyl-alpha-D-glucosamine-enolpyruvate is reduced through a NADPH dependent UDP-N-acetylenolpyruvoylglucosamine reductase, releasing a NADP and a UDP-N-acetyl-alpha-D-muramate. The latter is also involved in the D-glutamine and D-glutamate metabolism.